Microbial metabolism in diverse environments - Peribacillus sedimenti
KEGG pathway pesi01120
Organism: Peribacillus sedimenti (Prokaryotes > Bacteria > Bacilli > Peribacillus)
Projected from a reference pathway through KEGG orthologs, so not all of it need apply to this organism.
Only part of this genome's gene assignments is listed here.
Class: Pathway map

Pentose phosphate pathway, non-oxidative phase, fructose-6P => ribose-5P (module M00007, complete in this genome)
1) D-Fructose 6-phosphate + D-Glyceraldehyde 3-phosphate <=> D-Erythrose 4-phosphate + D-Xylulose 5-phosphate (R01067, EC 2.2.1.1). Catalysed by transketolase: tkt (V1500_10710), tkt (V1500_15560).
2) D-Erythrose 4-phosphate + D-Fructose 6-phosphate <=> Sedoheptulose 7-phosphate + D-Glyceraldehyde 3-phosphate. Sedoheptulose 7-phosphate + D-Glyceraldehyde 3-phosphate <=> D-Erythrose 4-phosphate + D-Fructose 6-phosphate (R08575, EC 2.2.1.2). Catalysed by transaldolase: fsa (V1500_23885).
3) Sedoheptulose 7-phosphate + D-Glyceraldehyde 3-phosphate <=> D-Ribose 5-phosphate + D-Xylulose 5-phosphate (R01641, EC 2.2.1.1). Catalysed by transketolase: tkt.
4) D-Xylulose 5-phosphate <=> D-Ribulose 5-phosphate. D-Ribulose 5-phosphate <=> D-Xylulose 5-phosphate (R01529, EC 5.1.3.1). Catalysed by ribulose-phosphate 3-epimerase: rpe (V1500_09820), rpe (V1500_15495).
5) D-Ribulose 5-phosphate <=> D-Ribose 5-phosphate. D-Ribose 5-phosphate <=> D-Ribulose 5-phosphate (R01056, EC 5.3.1.6). Catalysed by ribose 5-phosphate isomerase A: rpiA (V1500_13400); ribose 5-phosphate isomerase B: rpiB (V1500_14620), rpiB (V1500_15550), rpiB (V1500_23820).

Formaldehyde assimilation, ribulose monophosphate pathway (module M00345, complete in this genome)
1) D-Ribulose 5-phosphate + Formaldehyde <=> D-arabino-Hex-3-ulose 6-phosphate (R05338, EC 4.1.2.43). Catalysed by 3-hexulose-6-phosphate synthase: hxlA (V1500_12515), hxlA (V1500_15520), hxlA (V1500_15600).
2) D-arabino-Hex-3-ulose 6-phosphate <=> D-Fructose 6-phosphate (R05339, EC 5.3.1.27). Catalysed by 6-phospho-3-hexuloisomerase: hxlB (V1500_12520), hxlB (V1500_15515), hxlB (V1500_15605).
3) D-Fructose 6-phosphate <=> D-Fructose 1,6-bisphosphate. ATP + D-Fructose 6-phosphate <=> ADP + D-Fructose 1,6-bisphosphate (R00756, EC 2.7.1.11). Catalysed by 6-phosphofructokinase 1: pfkA (V1500_15555), pfkA (V1500_20365).
4) D-Fructose 1,6-bisphosphate <=> D-Glyceraldehyde 3-phosphate. Reaction R01068.

Pentose phosphate pathway (Pentose phosphate cycle) (module M00004, partly present)
1) beta-D-Glucose 6-phosphate <=> D-Glucono-1,5-lactone 6-phosphate. beta-D-Glucose 6-phosphate + NADP+ <=> D-Glucono-1,5-lactone 6-phosphate + NADPH + H+ (R02736, EC 1.1.1.363, 1.1.1.49). Catalysed by glucose-6-phosphate 1-dehydrogenase: zwf (V1500_15590), zwf (V1500_18570). Alternatively: beta-D-Glucose 6-phosphate + NAD+ <=> D-Glucono-1,5-lactone 6-phosphate + NADH + H+ (R10907, EC 1.1.1.363). Catalysed by glucose-6-phosphate 1-dehydrogenase: zwf.
2) D-Glucono-1,5-lactone 6-phosphate <=> 6-Phospho-D-gluconate. Reaction R02035.
3) 6-Phospho-D-gluconate <=> D-Ribulose 5-phosphate. 6-Phospho-D-gluconate + NADP+ <=> D-Ribulose 5-phosphate + CO2 + NADPH + H+ (R01528, EC 1.1.1.44). Catalysed by 6-phosphogluconate dehydrogenase: gnd (V1500_15585), gndA (V1500_18580), gnd (V1500_24335). Alternatively: 6-Phospho-D-gluconate + NAD+ <=> D-Ribulose 5-phosphate + CO2 + NADH + H+ (R10221, EC 1.1.1.343). Catalysed by 6-phosphogluconate dehydrogenase: gnd, gndA.
4) D-Ribulose 5-phosphate <=> D-Xylulose 5-phosphate. Reaction R01529 (rpe), as in step 4 of module M00007.
5) From the product of step 3: D-Ribulose 5-phosphate <=> D-Ribose 5-phosphate. Reaction R01056 (rpiA, rpiB), as in step 5 of module M00007.
6) D-Ribose 5-phosphate + D-Xylulose 5-phosphate <=> Sedoheptulose 7-phosphate + D-Glyceraldehyde 3-phosphate. Reaction R01641 (tkt), as in step 3 of module M00007.
7) Sedoheptulose 7-phosphate + D-Glyceraldehyde 3-phosphate <=> D-Erythrose 4-phosphate + D-Fructose 6-phosphate. Reaction R08575 (fsa), as in step 2 of module M00007.
8) D-Erythrose 4-phosphate + D-Xylulose 5-phosphate <=> D-Fructose 6-phosphate + D-Glyceraldehyde 3-phosphate. Reaction R01067 (tkt), as in step 1 of module M00007.
9) D-Fructose 6-phosphate <=> alpha-D-Glucose 6-phosphate. alpha-D-Glucose 6-phosphate <=> D-Fructose 6-phosphate (R13199, EC 5.3.1.9). Catalysed by glucose-6-phosphate isomerase: V1500_21430.
10) alpha-D-Glucose 6-phosphate <=> beta-D-Glucose 6-phosphate (R02739, EC 5.3.1.9). Catalysed by glucose-6-phosphate isomerase: V1500_21430.

Reductive citrate cycle (Arnon-Buchanan cycle) (module M00173, partly present)
1) Acetyl-CoA <=> Pyruvate. Reaction R01196 or R10866.
2) Pyruvate <=> Phosphoenolpyruvate. Reaction R00199 or R00206.
3) Phosphoenolpyruvate <=> Oxaloacetate. Reaction R00345.
Alternative to steps 2-3: Pyruvate <=> Oxaloacetate. ATP + Pyruvate + HCO3- <=> ADP + Orthophosphate + Oxaloacetate (R00344, EC 6.4.1.1). Catalysed by pyruvate carboxylase: pyc (V1500_09380).
4) Oxaloacetate <=> (S)-Malate. (S)-Malate + NAD+ <=> Oxaloacetate + NADH + H+ (R00342, EC 1.1.1.37). Catalysed by malate dehydrogenase: mdh (V1500_20325).
5) (S)-Malate <=> Fumarate. (S)-Malate <=> Fumarate + H2O (R01082, EC 4.2.1.2). Catalysed by fumarate hydratase, class II: fumC (V1500_05160).
6) Fumarate <=> Succinate. Quinone + Succinate <=> Hydroquinone + Fumarate (R02164, EC 1.3.5.1). Catalysed by succinate dehydrogenase flavoprotein subunit: sdhA (V1500_20100); succinate dehydrogenase iron-sulfur subunit: sdhB (V1500_20095).
7) Succinate <=> Succinyl-CoA. ATP + Succinate + CoA <=> ADP + Orthophosphate + Succinyl-CoA (R00405, EC 6.2.1.5). Catalysed by succinyl-CoA synthetase alpha subunit: sucD (V1500_09990); succinyl-CoA synthetase beta subunit: sucC (V1500_09985).
8) Succinyl-CoA <=> 2-Oxoglutarate. Reaction R01197.
9) 2-Oxoglutarate <=> Isocitrate. Isocitrate + NADP+ <=> 2-Oxoglutarate + CO2 + NADPH + H+ (R00267, EC 1.1.1.42). Catalysed by isocitrate dehydrogenase: icd (V1500_20330).
10) Isocitrate <=> cis-Aconitate. Isocitrate <=> cis-Aconitate + H2O (R01900, EC 4.2.1.3). Catalysed by aconitate hydratase A / 2-methylisocitrate dehydratase: acnA (V1500_06310), acnA (V1500_11400).
11) cis-Aconitate <=> Citrate. Citrate <=> cis-Aconitate + H2O (R01325, EC 4.2.1.3). Catalysed by aconitate hydratase A / 2-methylisocitrate dehydratase: acnA.
12) Citrate <=> (3S)-Citryl-CoA. Reaction R01322.
13) (3S)-Citryl-CoA <=> Oxaloacetate + Acetyl-CoA. Reaction R00354.

Reductive pentose phosphate cycle (Calvin cycle) (module M00165, partly present)
1) CO2 + D-Ribulose 1,5-bisphosphate <=> 3-Phospho-D-glycerate. Reaction R00024.
2) 3-Phospho-D-glycerate <=> 3-Phospho-D-glyceroyl phosphate. Reaction R01512.
3) 3-Phospho-D-glyceroyl phosphate <=> D-Glyceraldehyde 3-phosphate. D-Glyceraldehyde 3-phosphate + Orthophosphate + NAD+ <=> 3-Phospho-D-glyceroyl phosphate + NADH + H+ (R01061, EC 1.2.1.12). Catalysed by glyceraldehyde 3-phosphate dehydrogenase (phosphorylating): gap (V1500_22090).
4) D-Glyceraldehyde 3-phosphate <=> Glycerone phosphate. Reaction R01015.
5) D-Glyceraldehyde 3-phosphate + Glycerone phosphate <=> D-Fructose 1,6-bisphosphate. Reaction R01068.
6) D-Fructose 1,6-bisphosphate <=> D-Fructose 6-phosphate. D-Fructose 1,6-bisphosphate + H2O <=> D-Fructose 6-phosphate + Orthophosphate (R00762, EC 3.1.3.11). Catalysed by fructose-1,6-bisphosphatase II: glpX (V1500_14615), glpX (V1500_15570), glpX (V1500_23875).
7) D-Fructose 6-phosphate + D-Glyceraldehyde 3-phosphate <=> D-Erythrose 4-phosphate + D-Xylulose 5-phosphate. Reaction R01067 (tkt), as in step 1 of module M00007.
8) D-Erythrose 4-phosphate + Glycerone phosphate <=> Sedoheptulose 1,7-bisphosphate. Reaction R01829.
9) From the product of step 7: D-Erythrose 4-phosphate + D-Fructose 6-phosphate <=> Sedoheptulose 7-phosphate + D-Glyceraldehyde 3-phosphate. Reaction R08575 (fsa), as in step 2 of module M00007.
10) From the product of step 8: Sedoheptulose 1,7-bisphosphate <=> Sedoheptulose 7-phosphate. Reaction R01845.
11) Sedoheptulose 7-phosphate + D-Glyceraldehyde 3-phosphate <=> D-Ribose 5-phosphate + D-Xylulose 5-phosphate. Reaction R01641 (tkt), as in step 3 of module M00007.
12) D-Ribose 5-phosphate <=> D-Ribulose 5-phosphate. Reaction R01056 (rpiA, rpiB), as in step 5 of module M00007.
13) From the product of step 11: D-Xylulose 5-phosphate <=> D-Ribulose 5-phosphate. Reaction R01529 (rpe), as in step 4 of module M00007.
14) D-Ribulose 5-phosphate <=> D-Ribulose 1,5-bisphosphate. Reaction R01523.

Assimilatory sulfate reduction, sulfate => H2S (module M00176, partly present)
1) Sulfate <=> Adenylyl sulfate. ATP + Sulfate <=> Diphosphate + Adenylyl sulfate (R00529, EC 2.7.7.4). Catalysed by sulfate adenylyltransferase: sat (V1500_12245), sat (V1500_13470).
2) Adenylyl sulfate <=> 3'-Phosphoadenylyl sulfate. ATP + Adenylyl sulfate <=> ADP + 3'-Phosphoadenylyl sulfate (R00509, EC 2.7.1.25). Catalysed by adenylylsulfate kinase: cysC (V1500_12240), cysC (V1500_13465).
3) 3'-Phosphoadenylyl sulfate <=> Sulfite. Thioredoxin + 3'-Phosphoadenylyl sulfate <=> Thioredoxin disulfide + Sulfite + Adenosine 3',5'-bisphosphate (R02021, EC 1.8.4.8). Catalysed by phosphoadenosine phosphosulfate reductase: V1500_13475.
4) Sulfite <=> Hydrogen sulfide. Reaction R00858 or R00859.

Further reactions
Acetyl-CoA <=> Malonyl-CoA. ATP + Acetyl-CoA + HCO3- <=> ADP + Orthophosphate + Malonyl-CoA (R00742, EC 6.4.1.2). Catalysed by acetyl-CoA carboxylase carboxyl transferase subunit beta: accD (V1500_20375); acetyl-CoA carboxylase biotin carboxyl carrier protein: accB (V1500_18745).
Propenoyl-CoA <=> Propanoyl-CoA. Propanoyl-CoA + NADP+ <=> Propenoyl-CoA + NADPH + H+ (R00919, EC 1.3.1.-). Catalysed by acrylyl-CoA reductase (NADPH): V1500_08105.
Acetoacetyl-CoA <=> Acetyl-CoA. 2 Acetyl-CoA <=> CoA + Acetoacetyl-CoA (R00238, EC 2.3.1.16). Catalysed by acetyl-CoA acyltransferase: V1500_04375.
Catechol <=> 2-Hydroxymuconate semialdehyde. Catechol + Oxygen <=> 2-Hydroxymuconate semialdehyde (R00816, EC 1.13.11.2). Catalysed by catechol 2,3-dioxygenase: V1500_05150.
2-Hydroxymuconate <=> gamma-Oxalocrotonate (R03966, EC 5.3.2.6). Catalysed by 4-oxalocrotonate tautomerase: V1500_01055, V1500_24010.
4-Hydroxy-2-oxopentanoate <=> Pyruvate + Acetaldehyde. Acetaldehyde + Pyruvate <=> 4-Hydroxy-2-oxopentanoate (R00750, EC 4.1.3.39). Catalysed by 4-hydroxy 2-oxovalerate aldolase: V1500_11810.
4-Methylcatechol <=> 2-Hydroxy-5-methyl-cis,cis-muconic semialdehyde. 4-Methylcatechol + Oxygen <=> 2-Hydroxy-5-methyl-cis,cis-muconic semialdehyde (R05295, EC 1.13.11.2). Catalysed by catechol 2,3-dioxygenase: V1500_05150.
2-Hydroxy-5-methyl-cis,cis-muconate <=> 2-Oxo-5-methyl-cis-muconate (R05389, EC 5.3.2.6). Catalysed by 4-oxalocrotonate tautomerase: V1500_01055, V1500_24010.
Oxaloacetate + Acetyl-CoA <=> Citrate. Citrate + CoA <=> Acetyl-CoA + H2O + Oxaloacetate (R00351, EC 2.3.3.5). Catalysed by 2-methylcitrate synthase: citZ (V1500_20335).
Isocitrate <=> Oxalosuccinate. Isocitrate + NADP+ <=> Oxalosuccinate + NADPH + H+ (R01899, EC 1.1.1.42). Catalysed by isocitrate dehydrogenase: icd.
Oxalosuccinate <=> 2-Oxoglutarate. Oxalosuccinate <=> 2-Oxoglutarate + CO2 (R00268, EC 1.1.1.42). Catalysed by isocitrate dehydrogenase: icd.
2-Oxoglutarate <=> L-Glutamate. L-Glutamate + NADP+ + H2O <=> 2-Oxoglutarate + Ammonia + NADPH + H+ (R00248, EC 1.4.1.13). Catalysed by glutamate synthase (NADPH) large chain: gltB (V1500_15630); glutamate synthase (NADPH) small chain: gltD (V1500_15625).
5-Aminopentanoate <=> 5-Oxopentanoate. 5-Aminopentanoate + 2-Oxoglutarate <=> 5-Oxopentanoate + L-Glutamate (R02274, EC 2.6.1.48). Catalysed by 4-aminobutyrate aminotransferase / (S)-3-amino-2-methylpropionate transaminase / 5-aminovalerate transaminase: gabT (V1500_15780), gabT (V1500_17475).
Glycine <=> L-Serine. 5,10-Methylenetetrahydrofolate + Glycine + H2O <=> Tetrahydrofolate + L-Serine (R00945, EC 2.1.2.1). Catalysed by glycine hydroxymethyltransferase: glyA (V1500_23805).
2-Phospho-D-glycerate <=> Phosphoenolpyruvate. 2-Phospho-D-glycerate <=> Phosphoenolpyruvate + H2O (R00658, EC 4.2.1.11). Catalysed by enolase 1/2/3: eno (V1500_22070).
Phenylacetic acid <=> Phenylacetyl-CoA. ATP + Phenylacetic acid + CoA <=> AMP + Diphosphate + Phenylacetyl-CoA (R02539, EC 6.2.1.30). Catalysed by phenylacetate-CoA ligase: V1500_12665.
Phenylacetyl-CoA <=> 2-(1,2-Epoxy-1,2-dihydrophenyl)acetyl-CoA. Phenylacetyl-CoA + Oxygen + NADPH + H+ <=> 2-(1,2-Epoxy-1,2-dihydrophenyl)acetyl-CoA + H2O + NADP+ (R09838, EC 1.14.13.149). Catalysed by ring-1,2-phenylacetyl-CoA epoxidase subunit PaaA: paaA (V1500_12660); ring-1,2-phenylacetyl-CoA epoxidase subunit PaaB: paaB (V1500_12655); ring-1,2-phenylacetyl-CoA epoxidase subunit PaaC: paaC (V1500_12650); ring-1,2-phenylacetyl-CoA epoxidase subunit PaaD: paaD (V1500_12645).
3-Oxoadipyl-CoA <=> Succinyl-CoA. Succinyl-CoA + Acetyl-CoA <=> CoA + 3-Oxoadipyl-CoA (R00829, EC 2.3.1.16). Catalysed by acetyl-CoA acyltransferase: V1500_04375.
Acetyl phosphate <=> Acetyl-CoA. Acetyl-CoA + Orthophosphate <=> CoA + Acetyl phosphate (R00230, EC 2.3.1.8). Catalysed by phosphate acetyltransferase: pta (V1500_24035).
10-Formyltetrahydrofolate <=> 5,10-Methenyltetrahydrofolate. 5,10-Methenyltetrahydrofolate + H2O <=> 10-Formyltetrahydrofolate + H+ (R01655, EC 3.5.4.9). Catalysed by methylenetetrahydrofolate dehydrogenase (NADP+) / methenyltetrahydrofolate cyclohydrolase: folD (V1500_18725).
5,10-Methenyltetrahydrofolate <=> 5,10-Methylenetetrahydrofolate. 5,10-Methylenetetrahydrofolate + NADP+ <=> 5,10-Methenyltetrahydrofolate + NADPH (R01220, EC 1.5.1.5). Catalysed by methylenetetrahydrofolate dehydrogenase (NADP+) / methenyltetrahydrofolate cyclohydrolase: folD.
(2R)-3-Sulfolactate <=> 3-Sulfopyruvate. (2R)-3-Sulfolactate + NAD+ <=> 3-Sulfopyruvate + NADH + H+ (R07136, EC 1.1.1.37). Catalysed by malate dehydrogenase: mdh.
4-Phospho-L-aspartate <=> L-Aspartate 4-semialdehyde. L-Aspartate 4-semialdehyde + Orthophosphate + NADP+ <=> 4-Phospho-L-aspartate + NADPH + H+ (R02291, EC 1.2.1.11). Catalysed by aspartate-semialdehyde dehydrogenase: asd (V1500_10330).
2-Hydroxy-5-carboxymethylmuconate semialdehyde <=> 5-Carboxymethyl-2-hydroxymuconate. 2-Hydroxy-5-carboxymethylmuconate semialdehyde + NAD+ + H2O <=> 5-Carboxymethyl-2-hydroxymuconate + NADH + H+ (R04418, EC 1.2.1.60). Catalysed by 5-carboxymethyl-2-hydroxymuconic-semialdehyde dehydrogenase: hpaE (V1500_17010).
Oxaloacetate <=> Phosphoenolpyruvate. ATP + Oxaloacetate <=> ADP + Phosphoenolpyruvate + CO2 (R00341, EC 4.1.1.49). Catalysed by phosphoenolpyruvate carboxykinase (ATP): pckA (V1500_20825).
Catechol <=> cis,cis-Muconate. Catechol + Oxygen <=> cis,cis-Muconate (R00817, EC 1.13.11.1). Catalysed by catechol 1,2-dioxygenase: V1500_14330.
(Z)-But-2-ene-1,2,3-tricarboxylate <=> (2S,3R)-3-Hydroxybutane-1,2,3-tricarboxylate. (2S,3R)-3-Hydroxybutane-1,2,3-tricarboxylate <=> (Z)-But-2-ene-1,2,3-tricarboxylate + H2O (R04425, EC 4.2.1.99). Catalysed by aconitate hydratase A / 2-methylisocitrate dehydratase: acnA.
Acetaldehyde <=> Acetate. Acetaldehyde + NAD+ + H2O <=> Acetate + NADH + H+ (R00710, EC 1.2.1.3). Catalysed by aldehyde dehydrogenase (NAD+): V1500_11120.
Pyruvate <=> Phosphoenolpyruvate. ATP + Pyruvate <=> ADP + Phosphoenolpyruvate (R00200, EC 2.7.1.40). Catalysed by pyruvate kinase: pyk (V1500_20360).
Pyruvate <=> Acetyl-CoA. Pyruvate + CoA + NAD+ <=> Acetyl-CoA + CO2 + NADH + H+ (R00209, EC 1.2.1.104). Catalysed by pyruvate dehydrogenase E1 component subunit alpha: pdhA (V1500_09215), pdhA (V1500_12595); pyruvate dehydrogenase E2 component (dihydrolipoyllysine-residue acetyltransferase): V1500_09225.
4-Methylcatechol <=> 3-Methyl-cis,cis-hexadienedioate. 4-Methylcatechol + Oxygen <=> 3-Methyl-cis,cis-hexadienedioate (R05299, EC 1.13.11.1). Catalysed by catechol 1,2-dioxygenase: V1500_14330.
L-Glutamate <=> L-Glutamine. 2 L-Glutamate + NADP+ <=> L-Glutamine + 2-Oxoglutarate + NADPH + H+ (R00114, EC 1.4.1.13). Catalysed by glutamate synthase (NADPH) large chain: gltB; glutamate synthase (NADPH) small chain: gltD.
2-Oxoglutarate <=> Succinyl-CoA. 2-Oxoglutarate + CoA + NAD+ <=> Succinyl-CoA + CO2 + NADH + H+ (R08549, EC 1.2.1.105). Catalysed by 2-oxoglutarate dehydrogenase E1 component: sucA (V1500_17260); 2-oxoglutarate dehydrogenase E2 component (dihydrolipoamide succinyltransferase): odhB (V1500_17255).
4-Aminobutanoate <=> Succinate semialdehyde. 4-Aminobutanoate + 2-Oxoglutarate <=> Succinate semialdehyde + L-Glutamate (R01648, EC 2.6.1.19). Catalysed by 4-aminobutyrate aminotransferase / (S)-3-amino-2-methylpropionate transaminase / 5-aminovalerate transaminase: gabT.
L-Glutamyl-tRNA(Glu) <=> (S)-4-Amino-5-oxopentanoate. L-Glutamyl-tRNA(Glu) + NADPH + H+ <=> (S)-4-Amino-5-oxopentanoate + tRNA(Glu) + NADP+ (R04109, EC 1.2.1.70). Catalysed by glutamyl-tRNA reductase: hemA (V1500_19955).
5-Aminolevulinate <=> Porphobilinogen. 2 5-Aminolevulinate <=> Porphobilinogen + 2 H2O (R00036, EC 4.2.1.24). Catalysed by porphobilinogen synthase: hemB (V1500_19935).
Porphobilinogen <=> Hydroxymethylbilane. 4 Porphobilinogen + H2O <=> Hydroxymethylbilane + 4 Ammonia (R00084, EC 2.5.1.61). Catalysed by hydroxymethylbilane synthase: hemC (V1500_19945).
Uroporphyrinogen III <=> Precorrin 2. 2 S-Adenosyl-L-methionine + Uroporphyrinogen III <=> 2 S-Adenosyl-L-homocysteine + Precorrin 2 (R03194, EC 2.1.1.107). Catalysed by uroporphyrin-III C-methyltransferase: cobA (V1500_13450).
Isocitrate <=> Glyoxylate. Isocitrate <=> Succinate + Glyoxylate (R00479, EC 4.1.3.1). Catalysed by isocitrate/methylisocitrate lyase: aceA (V1500_20350).
D-Lysine <=> 6-Amino-2-oxohexanoate. D-Lysine + 2-Oxo acid <=> 6-Amino-2-oxohexanoate + D-Amino acid (R02851, EC 2.6.1.21). Catalysed by D-alanine transaminase: dat (V1500_20730).
L-Serine <=> O-Acetyl-L-serine. L-Serine + Acetyl-CoA <=> O-Acetyl-L-serine + CoA (R00586, EC 2.3.1.30). Catalysed by serine O-acetyltransferase: cysE (V1500_00590).
Hydrogen sulfide + O-Acetyl-L-serine <=> Acetate + L-Cysteine. O-Acetyl-L-serine + Hydrogen sulfide <=> L-Cysteine + Acetate (R00897, EC 2.5.1.47). Catalysed by cysteine synthase: cysK (V1500_00415), cysK (V1500_02455).
L-Serine <=> 5,10-Methylenetetrahydromethanopterin. L-Serine + 5,6,7,8-Tetrahydromethanopterin <=> 5,10-Methylenetetrahydromethanopterin + Glycine + H2O (R09099, EC 2.1.2.1). Catalysed by glycine hydroxymethyltransferase: glyA.
2-Phospho-D-glycerate <=> 3-Phospho-D-glycerate (R01518, EC 5.4.2.11, 5.4.2.12). Catalysed by 2,3-bisphosphoglycerate-dependent phosphoglycerate mutase: V1500_01705, V1500_02045, V1500_15765; 2,3-bisphosphoglycerate-independent phosphoglycerate mutase: gpmI (V1500_22075).
alpha-D-Glucose 6-phosphate <=> beta-D-Fructose 6-phosphate (R02740, EC 5.3.1.9). Catalysed by glucose-6-phosphate isomerase: V1500_21430.
Formate <=> CO2. Formate + NAD+ <=> H+ + CO2 + NADH (R00519, EC 1.17.1.9). Catalysed by formate dehydrogenase major subunit: fdhF (V1500_12425), fdhF (V1500_12735), fdhF (V1500_16825).
4-Hydroxybenzoate <=> 3,4-Dihydroxybenzoate. 4-Hydroxybenzoate + Oxygen + NADPH + H+ <=> 3,4-Dihydroxybenzoate + NADP+ + H2O (R01298, EC 1.14.13.2). Catalysed by p-hydroxybenzoate 3-monooxygenase: pobA (V1500_06635).
2,3-Dihydroxytoluene <=> 2-Hydroxy-6-keto-2,4-heptadienoate. 2,3-Dihydroxytoluene + Oxygen <=> 2-Hydroxy-6-keto-2,4-heptadienoate (R04089, EC 1.13.11.2). Catalysed by catechol 2,3-dioxygenase: V1500_05150.
Formaldehyde <=> Formate. Formaldehyde + NAD+ + H2O <=> Formate + NADH + H+ (R00604, EC 1.2.1.46). Catalysed by glutathione-independent formaldehyde dehydrogenase: fdhA (V1500_03350).
D-Gluconic acid <=> 6-Phospho-D-gluconate. ATP + D-Gluconic acid <=> ADP + 6-Phospho-D-gluconate (R01737, EC 2.7.1.12). Catalysed by gluconokinase: gntK (V1500_06850).
L-Aspartate 4-semialdehyde <=> (2S,4S)-4-Hydroxy-2,3,4,5-tetrahydrodipicolinate. L-Aspartate 4-semialdehyde + Pyruvate <=> (2S,4S)-4-Hydroxy-2,3,4,5-tetrahydrodipicolinate + H2O (R10147, EC 4.3.3.7). Catalysed by 4-hydroxy-tetrahydrodipicolinate synthase: dapA (V1500_10340), hpaI (V1500_17015).
3-Oxopimeloyl-CoA <=> Glutaryl-CoA. 3-Oxopimeloyl-CoA + CoA <=> Glutaryl-CoA + Acetyl-CoA (R05586, EC 2.3.1.16). Catalysed by acetyl-CoA acyltransferase: V1500_04375.
Xanthine <=> Urate. Xanthine + NAD+ + H2O <=> Urate + NADH + H+ (R02103, EC 1.17.1.4). Catalysed by xanthine dehydrogenase molybdenum-binding subunit: pucD (V1500_03100), V1500_13700.
Urate <=> 5-Hydroxyisourate. Urate + Oxygen + H2O <=> 5-Hydroxyisourate + Hydrogen peroxide (R02106, EC 1.7.3.3). Catalysed by urate oxidase / 2-oxo-4-hydroxy-4-carboxy-5-ureidoimidazoline decarboxylase: pucL (V1500_03110).
5-Hydroxyisourate <=> 5-Hydroxy-2-oxo-4-ureido-2,5-dihydro-1H-imidazole-5-carboxylate. 5-Hydroxyisourate + H2O <=> 5-Hydroxy-2-oxo-4-ureido-2,5-dihydro-1H-imidazole-5-carboxylate (R06601, EC 3.5.2.17). Catalysed by 5-hydroxyisourate hydrolase: uraH (V1500_03115).
5-Hydroxy-2-oxo-4-ureido-2,5-dihydro-1H-imidazole-5-carboxylate <=> (S)-Allantoin. 5-Hydroxy-2-oxo-4-ureido-2,5-dihydro-1H-imidazole-5-carboxylate <=> (S)-Allantoin + CO2 (R06604, EC 4.1.1.97). Catalysed by urate oxidase / 2-oxo-4-hydroxy-4-carboxy-5-ureidoimidazoline decarboxylase: pucL.
(S)-Allantoin <=> Allantoate. (S)-Allantoin + H2O <=> Allantoate (R02425, EC 3.5.2.5). Catalysed by allantoinase: allB (V1500_03120).
Urea <=> HCO3- + Ammonia. Urea + 2 H2O <=> HCO3- + 2 Ammonia (R13420, EC 3.5.1.5). Catalysed by urease subunit alpha: ureC (V1500_03145).
Ammonia <=> L-Glutamine. ATP + L-Glutamate + Ammonia <=> ADP + Orthophosphate + L-Glutamine (R00253, EC 6.3.1.2). Catalysed by glutamine synthetase: glnA (V1500_10570).
1,3,7-Trimethyluric acid <=> 3,6,8-Trimethylallantoin. 1,3,7-Trimethyluric acid + Oxygen + 2 H2O <=> 3,6,8-Trimethylallantoin + CO2 + Hydrogen peroxide (R07981, EC 1.7.3.3). Catalysed by urate oxidase / 2-oxo-4-hydroxy-4-carboxy-5-ureidoimidazoline decarboxylase: pucL.
Acrylic acid <=> Acrylamide. Acrylic acid + Ammonia <=> Acrylamide + H2O (R05551, EC 3.5.1.4). Catalysed by amidase: V1500_03485.
D-Glucose 1-phosphate <=> UDP-glucose. UTP + D-Glucose 1-phosphate <=> Diphosphate + UDP-glucose (R00289, EC 2.7.7.9). Catalysed by UTP--glucose-1-phosphate uridylyltransferase: galU (V1500_12280), galU (V1500_21385), galU (V1500_22815), galU (V1500_24565).
beta-D-Glucose <=> D-Glucono-1,5-lactone. beta-D-Glucose + NAD+ <=> D-Glucono-1,5-lactone + NADH + H+ (R01520, EC 1.1.1.47). Catalysed by glucose 1-dehydrogenase: V1500_05560.
beta-D-Glucose <=> D-Glucono-1,5-lactone. beta-D-Glucose + NADP+ <=> D-Glucono-1,5-lactone + NADPH + H+ (R01521, EC 1.1.1.47). Catalysed by glucose 1-dehydrogenase: V1500_05560.
beta-D-Glucose <=> beta-D-Glucose 6-phosphate. ATP + beta-D-Glucose <=> ADP + beta-D-Glucose 6-phosphate (R01600, EC 2.7.1.2). Catalysed by glucokinase: V1500_18970.
alpha-D-Glucose <=> alpha-D-Glucose 6-phosphate. ATP + alpha-D-Glucose <=> ADP + alpha-D-Glucose 6-phosphate (R01786, EC 2.7.1.2). Catalysed by glucokinase: V1500_18970.
myo-Inositol <=> 2,4,6/3,5-Pentahydroxycyclohexanone. myo-Inositol + NAD+ <=> 2,4,6/3,5-Pentahydroxycyclohexanone + NADH + H+ (R01183, EC 1.1.1.18). Catalysed by myo-inositol 2-dehydrogenase / D-chiro-inositol 1-dehydrogenase: V1500_02660.
L-Homoserine <=> O-Phospho-L-homoserine. ATP + L-Homoserine <=> ADP + O-Phospho-L-homoserine (R01771, EC 2.7.1.39). Catalysed by homoserine kinase: thrB (V1500_21630).
L-Homoserine <=> O-Succinyl-L-homoserine. Succinyl-CoA + L-Homoserine <=> CoA + O-Succinyl-L-homoserine (R01777, EC 2.3.1.46). Catalysed by homoserine O-succinyltransferase/O-acetyltransferase: metA (V1500_17675).
LL-2,6-Diaminoheptanedioate <=> meso-2,6-Diaminoheptanedioate (R02735, EC 5.1.1.7). Catalysed by diaminopimelate epimerase: dapF (V1500_17320).
meso-2,6-Diaminoheptanedioate <=> L-Lysine. meso-2,6-Diaminoheptanedioate <=> L-Lysine + CO2 (R00451, EC 4.1.1.20). Catalysed by diaminopimelate decarboxylase: lysA (V1500_18375).
L-Fuculose 1-phosphate <=> (S)-Lactaldehyde + Glycerone phosphate. L-Fuculose 1-phosphate <=> Glycerone phosphate + (S)-Lactaldehyde (R02262, EC 4.1.2.17). Catalysed by L-fuculose-phosphate aldolase: V1500_06320.
D-Allose 6-phosphate <=> D-Allulose 6-phosphate (R09030, EC 5.3.1.6). Catalysed by ribose 5-phosphate isomerase B: rpiB.
7-Methyl-3-oxo-6-octenoyl-CoA <=> 5-Methylhex-4-enoyl-CoA + Acetyl-CoA. 7-Methyl-3-oxo-6-octenoyl-CoA + CoA <=> 5-Methylhex-4-enoyl-CoA + Acetyl-CoA (R08091, EC 2.3.1.16). Catalysed by acetyl-CoA acyltransferase: V1500_04375.
5-Methyl-3-oxo-4-hexenoyl-CoA <=> 3-Methylcrotonyl-CoA. 5-Methyl-3-oxo-4-hexenoyl-CoA + CoA <=> 3-Methylcrotonyl-CoA + Acetyl-CoA (R08095, EC 2.3.1.16). Catalysed by acetyl-CoA acyltransferase: V1500_04375.
O-Phospho-L-serine <=> 3-Phosphonooxypyruvate. O-Phospho-L-serine + 2-Oxoglutarate <=> 3-Phosphonooxypyruvate + L-Glutamate (R04173, EC 2.6.1.52). Catalysed by phosphoserine aminotransferase: serC (V1500_05375).
2,3,4,5-Tetrahydrodipicolinate <=> (2S,4S)-4-Hydroxy-2,3,4,5-tetrahydrodipicolinate. 2,3,4,5-Tetrahydrodipicolinate + NAD+ + H2O <=> (2S,4S)-4-Hydroxy-2,3,4,5-tetrahydrodipicolinate + NADH + H+ (R04198, EC 1.17.1.8). Catalysed by 4-hydroxy-tetrahydrodipicolinate reductase: dapB (V1500_17980).
2,3,4,5-Tetrahydrodipicolinate <=> (2S,4S)-4-Hydroxy-2,3,4,5-tetrahydrodipicolinate. 2,3,4,5-Tetrahydrodipicolinate + NADP+ + H2O <=> (2S,4S)-4-Hydroxy-2,3,4,5-tetrahydrodipicolinate + NADPH + H+ (R04199, EC 1.17.1.8). Catalysed by 4-hydroxy-tetrahydrodipicolinate reductase: dapB.
3-Sulfocatechol <=> 2-Hydroxymuconate. 3-Sulfocatechol + Oxygen + H2O <=> 2-Hydroxymuconate + Sulfite (R07795, EC 1.13.11.2). Catalysed by catechol 2,3-dioxygenase: V1500_05150.
Chloroacetaldehyde <=> Chloroacetic acid. Chloroacetaldehyde + NAD+ + H2O <=> Chloroacetic acid + NADH + H+ (R05286, EC 1.2.1.3). Catalysed by aldehyde dehydrogenase (NAD+): V1500_11120.
trans-3-Chloroallyl aldehyde <=> trans-3-Chloroacrylic acid. trans-3-Chloroallyl aldehyde + H2O <=> trans-3-Chloroacrylic acid + 2 H+ (R05237, EC 1.2.1.3). Catalysed by aldehyde dehydrogenase (NAD+): V1500_11120.
cis-3-Chloroallyl aldehyde <=> cis-3-Chloroacrylic acid. cis-3-Chloroallyl aldehyde + H2O <=> cis-3-Chloroacrylic acid + 2 H+ (R05238, EC 1.2.1.3). Catalysed by aldehyde dehydrogenase (NAD+): V1500_11120.
3-Vinylcatechol <=> 2-Hydroxy-6-oxoocta-2,4,7-trienoate. 3-Vinylcatechol + Oxygen <=> 2-Hydroxy-6-oxoocta-2,4,7-trienoate (R05404, EC 1.13.11.2). Catalysed by catechol 2,3-dioxygenase: V1500_05150.
Benzoylacetyl-CoA <=> Benzoyl-CoA. Benzoylacetyl-CoA + CoA <=> Benzoyl-CoA + Acetyl-CoA (R05506, EC 2.3.1.16). Catalysed by acetyl-CoA acyltransferase: V1500_04375.
4-Chlorocatechol <=> 3-Chloro-cis,cis-muconate. 4-Chlorocatechol + Oxygen <=> 3-Chloro-cis,cis-muconate (R04258, EC 1.13.11.1). Catalysed by catechol 1,2-dioxygenase: V1500_14330.
4-Chlorocatechol <=> 5-Chloro-2-hydroxymuconic semialdehyde. 4-Chlorocatechol + Oxygen <=> 5-Chloro-2-hydroxymuconic semialdehyde (R05406, EC 1.13.11.2). Catalysed by catechol 2,3-dioxygenase: V1500_05150.
2-Phenylacetamide <=> Phenylacetic acid. 2-Phenylacetamide + H2O <=> Phenylacetic acid + Ammonia (R02540, EC 3.5.1.4). Catalysed by amidase: V1500_03485.
3-Hydroxy-5-oxohexanoate <=> 3-Hydroxy-5-oxohexanoyl-CoA. 3-Hydroxy-5-oxohexanoate + Acetyl-CoA <=> 3-Hydroxy-5-oxohexanoyl-CoA + Acetate (R07832, EC 2.8.3.8). Catalysed by acetate CoA/acetoacetate CoA-transferase alpha subunit: V1500_17490.
Benzamide <=> Benzoate. Benzamide + H2O <=> Benzoate + Ammonia (R05590, EC 3.5.1.4). Catalysed by amidase: V1500_03485.
3-Fluorocatechol <=> 2-Fluoro-cis,cis-muconate. 3-Fluorocatechol + Oxygen <=> 2-Fluoro-cis,cis-muconate (R08114, EC 1.13.11.1). Catalysed by catechol 1,2-dioxygenase: V1500_14330.
4-Fluorocatechol <=> 3-Fluoro-cis,cis-muconate. 4-Fluorocatechol + Oxygen <=> 3-Fluoro-cis,cis-muconate (R08115, EC 1.13.11.1). Catalysed by catechol 1,2-dioxygenase: V1500_14330.
Tetrachlorocatechol <=> Tetrachloro-cis,cis-muconate. Tetrachlorocatechol + Oxygen <=> Tetrachloro-cis,cis-muconate (R09134, EC 1.13.11.1). Catalysed by catechol 1,2-dioxygenase: V1500_14330.
1D-chiro-Inositol <=> 1-Keto-D-chiro-inositol. 1D-chiro-Inositol + NAD+ <=> 1-Keto-D-chiro-inositol + NADH + H+ (R09951, EC 1.1.1.369). Catalysed by myo-inositol 2-dehydrogenase / D-chiro-inositol 1-dehydrogenase: V1500_02660.
3,24-Dioxocholest-4-en-26-oyl-CoA <=> 3-Oxochol-4-en-24-oyl-CoA. 3,24-Dioxocholest-4-en-26-oyl-CoA + CoA <=> 3-Oxochol-4-en-24-oyl-CoA + Propanoyl-CoA (R13467, EC 2.3.1.16). Catalysed by acetyl-CoA acyltransferase: V1500_04375.
3,22-Dioxochol-4-en-24-oyl-CoA <=> 3-Oxopregnene-20-carboxyl-CoA. 3,22-Dioxochol-4-en-24-oyl-CoA + CoA <=> 3-Oxopregnene-20-carboxyl-CoA + Acetyl-CoA (R13471, EC 2.3.1.16). Catalysed by acetyl-CoA acyltransferase: V1500_04375.
3-[(3aS,4S,5R,7aS)-5-Hydroxy-7a-methyl-1-oxooctahydro-1H-inden-4-yl]-3-oxopropanoyl-CoA <=> (3aS,4S,5R,7aS)-5-Hydroxy-7a-methyl-1-oxooctahydro-1H-indene-4-carboxyl-CoA + Acetyl-CoA. 3-[(3aS,4S,5R,7aS)-5-Hydroxy-7a-methyl-1-oxooctahydro-1H-inden-4-yl]-3-oxopropanoyl-CoA + CoA <=> (3aS,4S,5R,7aS)-5-Hydroxy-7a-methyl-1-oxooctahydro-1H-indene-4-carboxyl-CoA + Acetyl-CoA (R13479, EC 2.3.1.16). Catalysed by acetyl-CoA acyltransferase: V1500_04375.
9-Carboxy-6-methyl-3,7-dioxononanoyl-CoA <=> 7-Carboxy-4-methyl-5-oxoheptanoyl-CoA. 9-Carboxy-6-methyl-3,7-dioxononanoyl-CoA + CoA <=> 7-Carboxy-4-methyl-5-oxoheptanoyl-CoA + Acetyl-CoA (R13483, EC 2.3.1.16). Catalysed by acetyl-CoA acyltransferase: V1500_04375.

Modules complete in this genome
Formaldehyde assimilation, ribulose monophosphate pathway (M00345)
Pentose phosphate pathway, non-oxidative phase, fructose-6P => ribose-5P (M00007)
Phosphate acetyltransferase-acetate kinase pathway, acetyl-CoA => acetate (M00579)
Pentose phosphate pathway, archaea, fructose-6P => ribose-5P (M00580)
